Cardiolipin Biosynthesis CL(15:0/i-15:0/19:0/23:0) (SMP0300953)

Organism: Mus musculus
Category: Metabolite Pathway / Metabolic

Description
Cardiolipin (CL) is an important component of the inner mitochondrial membrane where it constitutes about 20% of the total lipid composition. It is essential for the optimal function of numerous enzymes that are involved in mitochondrial energy metabolism (Wikipedia). Cardiolipin biosynthesis occurs mainly in the mitochondria, but there also exists an alternative synthesis route for CDP-diacylglycerol that takes place in the endoplasmic reticulum. This second route may supplement this pathway. All membrane-localized enzymes are coloured dark green in the image. First, dihydroxyacetone phosphate (or glycerone phosphate) from glycolysis is used by the cytosolic enzyme glycerol-3-phosphate dehydrogenase [NAD(+)] to synthesize sn-glycerol 3-phosphate. Second, the mitochondrial outer membrane enzyme glycerol-3-phosphate acyltransferase esterifies an acyl-group to the sn-1 position of sn-glycerol 3-phosphate to form 1-acyl-sn-glycerol 3-phosphate (lysophosphatidic acid or LPA). Third, the enzyme 1-acyl-sn-glycerol-3-phosphate acyltransferase converts LPA into phosphatidic acid (PA or 1,2-diacyl-sn-glycerol 3-phosphate) by esterifying an acyl-group to the sn-2 position of the glycerol backbone. PA is then transferred to the inner mitochondrial membrane to continue cardiolipin synthesis. Fourth, magnesium-dependent phosphatidate cytidylyltransferase catalyzes the conversion of PA into CDP-diacylglycerol. Fifth, CDP-diacylglycerol--glycerol-3-phosphate 3-phosphatidyltransferase synthesizes phosphatidylglycerophosphate (PGP). Sixth, phosphatidylglycerophosphatase and protein-tyrosine phosphatase dephosphorylates PGP to form phosphatidylglycerol (PG). Last, cardiolipin synthase catalyzes the synthesis of cardiolipin by transferring a phosphatidyl group from a second CDP-diacylglycerol to PG. It requires a divalent metal cation cofactor.

Reactions among these elements
1. Dihydroxyacetone phosphate + NADH => Glycerol 3-phosphate + NAD; catalyst: Glycerol-3-phosphate dehydrogenase [NAD(+)], cytoplasmic (Gpd1)
2. CDP-DG(15:0/15:0) + Glycerol 3-phosphate => PGP(15:0/15:0) + Cytidine monophosphate; catalyst: CDP-diacylglycerol--glycerol-3-phosphate 3-phosphatidyltransferase, mitochondrial

Proteins
Glycerol-3-phosphate dehydrogenase [NAD(+)], cytoplasmic (Gpd1, P13707); Glycerol-3-phosphate dehydrogenase [NAD(+)], cytoplasmic (Gpd1, Q5DTS5); 1-Acyl-sn-glycerol-3-phosphate acyltransferase epsilon (Agpat5, Q9D1E8); 1-acyl-sn-glycerol-3-phosphate acyltransferase epsilon (Agpat5, Q8CGN6); Phosphatidate cytidylyltransferase 2 (Cds2, Q99L43); Phosphatidate cytidylyltransferase 2 (Cds2, Q6NSU1); CDP-diacylglycerol--glycerol-3-phosphate 3-phosphatidyltransferase, mitochondrial (Pgs1, Q8BHF7); CDP-diacylglycerol--glycerol-3-phosphate 3-phosphatidyltransferase, mitochondrial (Pgs1, Q8R4R7); Phosphatidylglycerophosphatase and protein-tyrosine phosphatase 1 (Ptpmt1, Q66GT5); Phosphatidylglycerophosphatase and protein-tyrosine phosphatase 1 (Ptpmt1, Q9D622); Glycerol-3-phosphate acyltransferase; Cardiolipin synthase

Genes in the diagram
Gpam, Crls1

Metabolites
CDP-DG(15:0/15:0); Coenzyme A; Cytidine monophosphate; Cytidine triphosphate; Dihydroxyacetone phosphate; Glycerol 3-phosphate; Hydrogen Ion; LysoPA(15:0/0:0); NAD; NADH; Oleoyl-CoA; PA(15:0/15:0); PG(16:0/16:0); PGP(15:0/15:0); Phosphate; Pyrophosphate; Tetradecanoyl-CoA ; Water

References
PMID 3027100, PMID 3755721, PMID 3015943, PMID 1721057, PMID 16682971, PMID 16141072